AGORA2 Clostridium hathewayi DSM 13479: Thiamine metabolism
Organism: Clostridium hathewayi DSM 13479
7 reactions and 12 genes.

1. thiazole phosphate synthesis (THZPSN)
   ATP + L-cysteine + 1-deoxy-D-xylulose 5-phosphate + L-tyrosine → 4-Hydroxy-benzyl alcohol + 4-Methyl-5-(2-phosphoethyl)-thiazole + L-alanine + AMP + Carbon dioxide + Water + proton + Diphosphate  (cytosol)
   Genes: unknown genes and (g.26553.CDS.1869 or g.26553.CDS.4716 or g.26553.CDS.2476) and unknown gene and g.26553.CDS.2368 and unknown gene
   MetaNetX MNXR69971

2. thiamine-phosphate diphosphorylase (TMPPP), EC 2.5.1.3
   2-Methyl-4-amino-5-hydroxymethylpyrimidine diphosphate + 4-Methyl-5-(2-phosphoethyl)-thiazole + proton → Diphosphate + Thiamin monophosphate  (cytosol)
   Genes: g.26553.CDS.2217
   MetaNetX MNXR55960

3. thiamine-phosphate kinase (TMPK), EC 2.7.4.16
   ATP + Thiamin monophosphate → ADP + Thiamine diphosphate  (cytosol)
   Genes: g.26553.CDS.843

4. thiaminase (TMN), EC 3.5.99.2
   Water + Thiamin → 4-Amino-5-hydroxymethyl-2-methylpyrimidine + 4-Methyl-5-(2-hydroxyethyl)-thiazole + proton  (cytosol)
   Genes: g.26553.CDS.3312 or g.26553.CDS.238 or g.26553.CDS.2899 or g.26553.CDS.4013
   MetaNetX MNXR5106

5. hydroxymethylpyrimidine kinase (ATP) (HMPK1), EC 2.7.1.49
   4-Amino-5-hydroxymethyl-2-methylpyrimidine + ATP → 4-Amino-2-methyl-5-phosphomethylpyrimidine + ADP + proton  (cytosol)
   Genes: g.26553.CDS.2441
   MetaNetX MNXR2985

6. phosphomethylpyrimidine kinase (PMPK), EC 2.7.4.7
   4-Amino-2-methyl-5-phosphomethylpyrimidine + ATP → 2-Methyl-4-amino-5-hydroxymethylpyrimidine diphosphate + ADP  (cytosol)
   Genes: g.26553.CDS.2441
   MetaNetX MNXR69768

7. hydroxyethylthiazole kinase (HETZK), EC 2.7.1.50
   4-Methyl-5-(2-hydroxyethyl)-thiazole + ATP → 4-Methyl-5-(2-phosphoethyl)-thiazole + ADP + proton  (cytosol)
   Genes: g.26553.CDS.2110
   MetaNetX MNXR2946

Genes: g.26553.CDS.2110, g.26553.CDS.2441, g.26553.CDS.1869, g.26553.CDS.4716, g.26553.CDS.2476, g.26553.CDS.2368, g.26553.CDS.3312, g.26553.CDS.238, g.26553.CDS.2899, g.26553.CDS.4013, g.26553.CDS.843, g.26553.CDS.2217